Reactions with no subsystem in Alistipes onderdonkii DSM 19147
Subsystem of AGORA 1.03 Alistipes onderdonkii DSM 19147, a genome-scale metabolic model of Alistipes onderdonkii DSM 19147. It holds 6 reactions and 20 genes.

1. ATP synthase (four protons for one ATP) (ATPS4)
   ADP [cytosol] + 4 H+ [extracellular space] + phosphate [cytosol] => ATP [cytosol] + H2O [cytosol] + 3 H+ [cytosol]
   Genes: 1120974.3.peg.3041 and 1120974.3.peg.3042 and 1120974.3.peg.3043 and 1120974.3.peg.3044 and 1120974.3.peg.3045 and 1120974.3.peg.3046 and 1120974.3.peg.3047

2. cytochrome oxidase bd (ubiquinol-8: 2 protons) (CYTBD)
   2 H+ [cytosol] + 0.5 O2 [cytosol] + Ubiquinol-8 [cytosol] => H2O [cytosol] + 2 H+ [extracellular space] + Ubiquinone-8 [cytosol]
   Genes: 1120974.3.peg.1114 and 1120974.3.peg.1115

3. cytochrome oxidase bd (menaquinol-8: 2 protons) (CYTBD2)
   2 H+ [cytosol] + Menaquinol 8 [cytosol] + 0.5 O2 [cytosol] => H2O [cytosol] + 2 H+ [extracellular space] + Menaquinone 8 [cytosol]
   Genes: 1120974.3.peg.1114 and 1120974.3.peg.1115

4. biomass419
   0.0030965 10-Formyltetrahydrofolate + 0.0030965 2-Demethylmenaquinone 8 + 0.0030965 5-Methyltetrahydrofolate + 0.0030965 acyl carrier protein + 0.025011 Peptidoglycan polymer (n subunits) + 0.0030965 Adenosylcobalamin + 0.42793 L-alanine + 0.0030965 S-Adenosyl-L-methionine + 0.2467 L-argininium(1+) + 0.20083 L-asparagine + 0.20083 L-aspartate(1-) + 40.1102 ATP + 0.0030965 calcium(2+) + 0.0030965 Chloride + 0.010648 cardiolipin (tetraoctadecanoyl, n-C18:0) + 0.010648 cardiolipin (14-methyl-hexadecanoyl, anteiso-C17) + 0.010648 cardiolipin (15-methyl-hexadecanoyl, iso-C17) + 0.0030965 CoA + 0.0030965 Co2+ + 0.025011 core oligosaccharide lipid A + 0.084104 CTP + 0.0030965 Cu2+ + 0.076146 L-cysteine + 0.013506 dATP + 0.018533 dCTP + 0.018533 dGTP + DNA replication + 0.013506 dTTP + 0.0030965 FAD + 0.0030965 Fe2+ + 0.0030965 Fe3+ + 0.21909 L-glutamine + 0.21909 L-glutamate(1-) + 0.50987 Glycine + 0.0030965 Reduced glutathione + 0.13541 GTP + 35.5403 H2O + 0.079264 L-histidine + 0.2418 L-isoleucine + 0.0030965 potassium + 0.37539 L-leucine + 0.28544 L-lysinium(1+) + 0.1278 L-methionine + 0.0030965 magnesium + 0.0030965 Mn2+ + 0.0030965 Menaquinone 8 + 0.0030965 NAD+ + 0.0030965 NADP+ + 0.010648 phosphatidylethanolamine (dioctadecanoyl, n-C18:0) + 0.010648 Phosphatidylethanolamine (14-methyl-hexadecanoyl, anteiso-C17) + 0.010648 Phosphatidylethanolamine (15-methyl-hexadecanoyl, iso-C17) + 0.010648 Phosphatidylglycerol (dioctadecanoyl, n-C18:0) + 0.010648 Phosphatidylglycerol (14-methyl-hexadecanoyl, anteiso-C17) + 0.010648 Phosphatidylglycerol (15-methyl-hexadecanoyl, iso-C17) + 0.15452 L-phenylalanine + 0.0030965 Protoheme + 0.18435 L-proline + Protein biosynthesis + 0.0030965 Putrescine + 0.0030965 Pyridoxal 5-phosphate + 0.0030965 Ubiquinone-8 + 0.0030965 Riboflavin + RNA transcription + 0.17946 L-serine + 0.0030965 Siroheme + 0.0030965 sulfate + 0.0030965 Spermidine + 0.0030965 5,6,7,8-Tetrahydrofolate + 0.0030965 Thiamine diphosphate + 0.21107 L-threonine + 0.047202 L-tryptophan + 0.12068 L-tyrosine + 0.025011 Undecaprenyl diphosphate + 0.090832 UTP + 0.35223 L-valine + 0.0030965 Zinc => 0.025011 Peptidoglycan polymer (n-1 subunits) + 40 ADP + 0.0030965 apoprotein + Produced biomass + 0.0030965 Cobinamide + 0.0030965 5,6-Dimethylbenzimidazole + 40 H+ + 39.9969 phosphate + 0.4846 Diphosphate  (cytosol)

5. hydrogenase (ubiquinone-8: 2 protons) (HYD1)
   Hydrogen [cytosol] + 2 H+ [cytosol] + Ubiquinone-8 [cytosol] => 2 H+ [extracellular space] + Ubiquinol-8 [cytosol]
   Genes: unknown gene and g.29550.CDS.1218 and unknown genes

6. NADH dehydrogenase (ubiquinone-8 & 3.5 protons) (NADH6), EC 1.6.5.3
   4.5 H+ [cytosol] + NADH [cytosol] + Ubiquinone-8 [cytosol] => 3.5 H+ [extracellular space] + NAD+ [cytosol] + Ubiquinol-8 [cytosol]
   Genes: g.29550.CDS.2302 and g.29550.CDS.2568 and unknown gene and g.29550.CDS.2546 and unknown genes and g.29550.CDS.2638 and g.29550.CDS.2936 and g.29550.CDS.2672 and g.29550.CDS.2936 and g.29550.CDS.2267 and g.29550.CDS.2101 and g.29550.CDS.2090 and g.29550.CDS.2261